Galactose metabolism in Streptococcus sanguinis SK160
Subsystem of AGORA2 Streptococcus sanguinis SK160, a genome-scale metabolic model of Streptococcus sanguinis SK160, version 2.01. It holds 13 reactions and 22 genes.

1. 6-phospho-beta-galactosidase, EC 3.2.1.85
   Water + Lactose 6-phosphate <-> 6-Phospho-D-galactose + D-glucose  (cytosol)

2. 6-phospho-beta-galactosidase, EC 3.2.1.85
   Water + Lactose 6-phosphate <-> 6-Phospho-D-galactose + beta D-glucose  (cytosol)
   Genes: WP_002899825.1 or HMPREF9384_RS00710

3. galactose-6-phosphate isomerase, EC 5.3.1.26
   6-Phospho-D-galactose <-> D-Tagatose 6-phosphate  (cytosol)
   Genes: HMPREF9384_RS00675 or HMPREF9384_RS00680

4. 3-Ketolactose galactohydrolase
   3-Ketolactose + Water <-> 3-Keto-beta-D-galactose + beta D-glucose  (cytosol)
   Genes: HMPREF9384_RS08120 or WP_002911137.1 or HMPREF9384_RS09615 or WP_032913338.1

5. 2-dehydro-3-deoxy-6-phosphogalactonate aldolase, EC 4.1.2.21
   2-Dehydro-3-deoxy-D-galactonate 6-phosphate <-> Glyceraldehyde 3-phosphate + Pyruvate  (cytosol)
   Genes: HMPREF9384_RS09950

6. Tagatose-bisphosphate aldolase, EC 4.1.2.40
   D-Tagatose 1,6-biphosphate <-> Dihydroxyacetone phosphate + Glyceraldehyde 3-phosphate  (cytosol)
   Genes: HMPREF9384_RS00690 or HMPREF9384_RS08090

7. b-galactosidase, EC 3.2.1.23
   Water + Lactose -> D-Galactose + D-glucose  (cytosol)
   Genes: (WP_032913338.1 or HMPREF9384_RS09615 or WP_002911137.1 or HMPREF9384_RS08120) or (HMPREF9384_RS08120 or HMPREF9384_RS09615 or WP_002911137.1 or WP_032913338.1)

8. Galactokinase, EC 2.7.1.6
   ATP + D-Galactose -> ADP + D-galactopyranose 1-phosphate + proton  (cytosol)
   Genes: WP_002912292.1 or HMPREF9384_RS03840

9. Galactose-1-Phosphate Uridylyltransferase, EC 2.7.7.10, 2.7.7.64
   D-galactopyranose 1-phosphate + proton + UTP <-> Diphosphate + UDP-D-galactose(2-)  (cytosol)
   Genes: HMPREF9384_RS03835 or WP_002912293.1

10. UDPglucose 4-Epimerase, EC 5.1.3.2
   UDPglucose <-> UDP-D-galactose(2-)  (cytosol)
   Genes: HMPREF9384_RS07755 or HMPREF9384_RS07715 or WP_032913343.1 or HMPREF9384_RS03830

11. UDPglucose-Hexose-1-Phosphate Uridylyltransferase, EC 2.7.7.12
   D-galactopyranose 1-phosphate + UDPglucose <-> D-Glucose 1-phosphate + UDP-D-galactose(2-)  (cytosol)

12. UTP-Glucose-1-Phosphate Uridylyltransferase, EC 2.7.7.9
   D-Glucose 1-phosphate + proton + UTP <-> Diphosphate + UDPglucose  (cytosol)
   Genes: WP_002911531.1 or HMPREF9384_RS07550

13. 1,4-Lactone hydroxyacylhydrolase
   1,4-Lactone + Water <-> 4-Hydroxyacid + proton  (cytosol)
   Genes: pth [WP_002899515.1]